Model Exported from COBRA Toolbox (pwendering/COMMIT): Reactions with no subsystem (part 2 of 8)
Organism: an organism or community that the file does not name
1716 reactions and 883 genes.

195. MNXR113544_c
   4-Aminobutanoate + Pyruvate <-> Succinic semialdehyde + L-Alanine  (cytosol)
   Genes: Soil764|Soil764.peg.3861

196. MNXR104540_c
   Succinic semialdehyde + H2O + NAD+ -> 2 H+ + NADH + Succinate  (cytosol)
   Genes: Soil764|Soil764.peg.3667 or Soil764|Soil764.peg.541 or Soil764|Soil764.peg.887

197. MNXR138582_c
   Methylisocitrate <-> Pyruvate + Succinate  (cytosol)
   Genes: Soil764|Soil764.peg.3756

198. MNXR97394_c
   Pyruvate + L-Aspartate 4-semialdehyde -> H+ + 2 H2O + 2,3-Dihydrodipicolinate  (cytosol)
   Genes: Soil764|Soil764.peg.2762

199. MNXR138232_c
   H+ + NADPH + 2,3-Dihydrodipicolinate -> NADP+ + 2,3,4,5-Tetrahydrodipicolinate  (cytosol)
   Genes: Soil764|Soil764.peg.2767

200. MNXR138858_c
   H2O + Succinyl-CoA + 2,3,4,5-Tetrahydrodipicolinate -> CoA + N-Succinyl-2-L-amino-6-oxoheptanedioate  (cytosol)
   Genes: Soil764|Soil764.peg.1398

201. MNXR104806_c
   CoA + N-Succinyl-2-L-amino-6-oxoheptanedioate -> H2O + tetrahydrodipicolinate + Succinyl-CoA  (cytosol)
   Genes: Soil764|Soil764.peg.1398

202. MNXR95864_c
   H2O + Acetyl-CoA + tetrahydrodipicolinate -> CoA + L-2-acetamido-6-oxoheptanedioate  (cytosol)
   Genes: Soil764|Soil764.peg.979

203. MNXR95434_c
   L-2-acetamido-6-oxoheptanedioate + 2 L-Glutamate -> N-acetyl-L,L-2,6-diaminopimelate + 2-Oxoglutarate  (cytosol)
   Genes: Soil764|Soil764.peg.1218 or Soil764|Soil764.peg.2788

204. MNXR97140_c
   N-acetyl-L,L-2,6-diaminopimelate + H2O -> Acetate + LL-2,6-Diaminoheptanedioate  (cytosol)
   Genes: Soil764|Soil764.peg.3291 or Soil764|Soil764.peg.2992 or Soil764|Soil764.peg.3864 or Soil764|Soil764.peg.611

205. MNXR97007_c
   O-Acetyl-L-serine + Hydrogen sulfide <-> Acetate + L-Cysteine  (cytosol)
   Genes: Soil764|Soil764.peg.1962 or Soil764|Soil764.peg.1568

206. MNXR134353_c
   L-Cysteine + O Acetyl L homoserine <-> H+ + Acetate + Cystathionine  (cytosol)
   Genes: Soil764|Soil764.peg.3119

207. MNXR97007_c
   O-Acetyl-L-serine + hydrogen sulfide <-> H+ + Acetate + L-Cysteine  (cytosol)
   Genes: Soil764|Soil764.peg.1962

208. MNXR106436_c
   CoA + Acetate + ATP <-> Acetyl-CoA + ADP + Phosphate  (cytosol)
   Genes: Soil764|Soil764.peg.853

209. MNXR99416_c
   8 H+ + Acetyl-CoA + 3 Malonyl-CoA + 6 NADPH -> 4 CoA + 3 CO2 + 2 H2O + 6 NADP+ + Octanoate (n-C8:0)  (cytosol)
   Genes: Soil764|Soil764.peg.1184

210. MNXR95148_c
   ATP + Octanoate (n-C8:0) + Acyl carrier protein -> Diphosphate + AMP + Octanoyl-ACP (n-C8:0ACP)  (cytosol)
   Genes: Soil764|Soil764.peg.3786

211. MNXR99205_c
   CoA + ATP + Octanoate (n-C8:0) -> Diphosphate + AMP + Octanoyl-CoA (n-C8:0CoA)  (cytosol)
   Genes: Soil764|Soil764.peg.1707

212. MNXR99140_c
   H2O + Octanoyl-CoA (n-C8:0CoA) -> H+ + CoA + Octanoate (n-C8:0)  (cytosol)
   Genes: Soil764|Soil764.peg.1989

213. MNXR118568_c
   H+ + Octanoyl-CoA (n-C8:0CoA) + an oxidized electron-transfer flavoprotein <-> Trans-Oct-2-enoyl-CoA + a reduced electron-transfer flavoprotein  (cytosol)
   Genes: Soil764|Soil764.peg.1092 or Soil764|Soil764.peg.2815

214. MNXR115931_c
   H+ + Glutaryl-CoA + an oxidized electron-transfer flavoprotein <-> (E)-glutaconyl-CoA + a reduced electron-transfer flavoprotein  (cytosol)
   Genes: Soil764|Soil764.peg.1158

215. MNXR115026_c
   H+ + 2-Methylbutanoyl-CoA + an oxidized electron-transfer flavoprotein <-> Trans-2-Methylbut-2-enoyl-CoA + a reduced electron-transfer flavoprotein  (cytosol)
   Genes: Soil764|Soil764.peg.2815

216. MNXR118590_c
   H+ + Dodecanoyl-CoA (n-C12:0CoA) + an oxidized electron-transfer flavoprotein <-> Trans-Dodec-2-enoyl-CoA + a reduced electron-transfer flavoprotein  (cytosol)
   Genes: Soil764|Soil764.peg.1092 or Soil764|Soil764.peg.2815

217. MNXR118595_c
   H+ + Hexanoyl CoA + an oxidized electron-transfer flavoprotein <-> Trans-Hex-2-enoyl-CoA + a reduced electron-transfer flavoprotein  (cytosol)
   Genes: Soil764|Soil764.peg.1092 or Soil764|Soil764.peg.2815

218. MNXR116210_c
   H+ + cyclohexane-1-carbonyl-CoA + an oxidized electron-transfer flavoprotein <-> cyclohex-1-ene-1-carbonyl-CoA + a reduced electron-transfer flavoprotein  (cytosol)
   Genes: Soil764|Soil764.peg.2815

219. MNXR113928_c
   cyclohexane-1-carbonyl-CoA + Electron-transferring flavoprotein <-> cyclohex-1-ene-1-carbonyl-CoA + Reduced electron-transferring flavoprotein  (cytosol)
   Genes: Soil764|Soil764.peg.2815

220. MNXR139277_c
   Propanoyl-CoA + Electron-transferring flavoprotein <-> Acrylyl CoA + Reduced electron-transferring flavoprotein  (cytosol)
   Genes: Soil764|Soil764.peg.2815

221. MNXR113456_c
   Glutaryl-CoA + Electron-transferring flavoprotein <-> (E)-glutaconyl-CoA + Reduced electron-transferring flavoprotein  (cytosol)
   Genes: Soil764|Soil764.peg.1158 or Soil764|Soil764.peg.3530 or Soil764|Soil764.peg.2840

222. MNXR107899_c
   H+ + (E)-glutaconyl-CoA -> CO2 + Crotonoyl-CoA  (cytosol)
   Genes: Soil764|Soil764.peg.1158

223. MNXR95305_c
   H+ + NADH + Crotonoyl-CoA -> Butanoyl-CoA + NAD+  (cytosol)
   Genes: Soil764|Soil764.peg.1118 or Soil764|Soil764.peg.2815 or Soil764|Soil764.peg.3931

224. MNXR106854_c
   Butanoyl-CoA + Acetate <-> Acetyl-CoA + Butyrate  (cytosol)
   Genes: Soil764|Soil764.peg.2813 or Soil764|Soil764.peg.2333 or Soil764|Soil764.peg.2335 or Soil764|Soil764.peg.1825

225. MNXR138455_c
   Acetyl-CoA + D-Glucosamine 1-phosphate -> H+ + CoA + N-Acetyl-D-glucosamine 1-phosphate  (cytosol)
   Genes: Soil764|Soil764.peg.530

226. MNXR137995_c
   N-Acetyl-D-glucosamine 6-phosphate <-> N-Acetyl-D-glucosamine 1-phosphate  (cytosol)
   Genes: Soil764|Soil764.peg.1301

227. MNXR138899_c
   H+ + UTP + N-Acetyl-D-glucosamine 1-phosphate -> Diphosphate + UDP-N-acetyl-D-glucosamine  (cytosol)
   Genes: Soil764|Soil764.peg.530

228. MNXR138898_c
   UDP-N-acetyl-D-glucosamine + Phosphoenolpyruvate -> Phosphate + UDP-N-acetyl-3-O-(1-carboxyvinyl)-D-glucosamine  (cytosol)
   Genes: Soil764|Soil764.peg.1690 or Soil764|Soil764.peg.3637

229. MNXR138902_c
   H+ + NADPH + UDP-N-acetyl-3-O-(1-carboxyvinyl)-D-glucosamine -> NADP+ + UDP-N-acetylmuramate  (cytosol)
   Genes: Soil764|Soil764.peg.1186

230. MNXR138901_c
   ATP + L-Alanine + UDP-N-acetylmuramate -> H+ + ADP + Phosphate + UDP-N-acetylmuramoyl-L-alanine  (cytosol)
   Genes: Soil764|Soil764.peg.3707

231. MNXR138900_c
   ATP + D-Glutamate + UDP-N-acetylmuramoyl-L-alanine -> H+ + ADP + Phosphate + UDP-N-acetylmuramoyl-L-alanyl-D-glutamate  (cytosol)
   Genes: Soil764|Soil764.peg.3710

232. MNXR138890_c
   ATP + Meso-2,6-Diaminoheptanedioate + UDP-N-acetylmuramoyl-L-alanyl-D-glutamate -> H+ + UDP-N-acetylmuramoyl-L-alanyl-D-gamma-glutamyl-meso-2,6-diaminopimelate + ADP + Phosphate  (cytosol)
   Genes: Soil764|Soil764.peg.2152 or Soil764|Soil764.peg.3713

233. MNXR109004_c
   UDP-N-acetylmuramoyl-L-alanyl-D-gamma-glutamyl-meso-2,6-diaminopimelate + ATP + D-Alanyl-D-alanine -> H+ + UDP-N-acetylmuramoyl-L-alanyl-D-glutamyl-meso-2,6-diaminopimeloyl-D-alanyl-D-alanine + ADP + Phosphate  (cytosol)
   Genes: Soil764|Soil764.peg.3712

234. MNXR109725_c
   UDP-N-acetylmuramoyl-L-alanyl-D-glutamyl-meso-2,6-diaminopimeloyl-D-alanyl-D-alanine + di-trans,octa-cis-undecaprenyl phosphate -> Undecaprenyl-diphospho-N-acetylmuramoyl-L-alanyl-D-glutamyl-meso-2,6-diaminopimeloyl-D-alanyl-D-alanine + UMP  (cytosol)
   Genes: Soil764|Soil764.peg.3711

235. MNXR136005_c
   ATP + L-alanine-D-glutamate-meso-2,6-diaminoheptanedioate + UDP-N-acetylmuramate -> H+ + UDP-N-acetylmuramoyl-L-alanyl-D-gamma-glutamyl-meso-2,6-diaminopimelate + ADP + Phosphate  (cytosol)

236. MNXR105117_c
   ATP + L-alanine-D-glutamate-meso-2,6-diaminoheptanedioate-D-alanine + UDP-N-acetylmuramate -> H+ + ADP + Phosphate + UDP-N-acetylmuramoyl-L-alanyl-D-gamma-glutamyl-meso-2,6-diaminopimelate-D-alanine  (cytosol)

237. MNXR136006_c
   H2O + UDP-N-acetylmuramoyl-L-alanyl-D-gamma-glutamyl-meso-2,6-diaminopimelate-D-alanine -> UDP-N-acetylmuramoyl-L-alanyl-D-gamma-glutamyl-meso-2,6-diaminopimelate + D-Alanine  (cytosol)

238. MNXR95697_c
   D-Alanine + Pyridoxal 5'-phosphate -> Pyruvate + Pyridoxamine 5'-phosphate  (cytosol)

239. MNXR97831_c
   H+ + Pyruvate + Glyceraldehyde 3-phosphate -> CO2 + 1-deoxy-D-xylulose 5-phosphate  (cytosol)
   Genes: Soil764|Soil764.peg.869

240. MNXR97830_c
   H+ + NADPH + 1-deoxy-D-xylulose 5-phosphate -> 2-C-methyl-D-erythritol 4-phosphate + NADP+  (cytosol)
   Genes: Soil764|Soil764.peg.2809

241. MNXR96807_c
   H+ + 2-C-methyl-D-erythritol 4-phosphate + CTP -> Diphosphate + 4-(cytidine 5'-diphospho)-2-C-methyl-D-erythritol  (cytosol)
   Genes: Soil764|Soil764.peg.3128

242. MNXR96558_c
   4-(cytidine 5'-diphospho)-2-C-methyl-D-erythritol + ATP -> H+ + 2-phospho-4-(cytidine 5'-diphospho)-2-C-methyl-D-erythritol + ADP  (cytosol)
   Genes: Soil764|Soil764.peg.534

243. MNXR101424_c
   2-phospho-4-(cytidine 5'-diphospho)-2-C-methyl-D-erythritol -> 2-C-methyl-D-erythritol 2,4-cyclodiphosphate + CMP  (cytosol)
   Genes: Soil764|Soil764.peg.3129

244. MNXR101447_c
   H+ + 2-C-methyl-D-erythritol 2,4-cyclodiphosphate -> H2O + 1-hydroxy-2-methyl-2-(E)-butenyl 4-diphosphate  (cytosol)
   Genes: Soil764|Soil764.peg.2804

245. MNXR100874_c
   H+ + NADH + 1-hydroxy-2-methyl-2-(E)-butenyl 4-diphosphate -> H2O + NAD+ + Isopentenyl diphosphate  (cytosol)
   Genes: Soil764|Soil764.peg.1016 or Soil764|Soil764.peg.1381

246. MNXR97778_c
   Farnesyl diphosphate + 7 Isopentenyl diphosphate -> 7 Diphosphate + All trans Decaprenyl diphosphate  (cytosol)

247. MNXR105052_c
   All trans Decaprenyl diphosphate + Isopentenyl diphosphate -> Diphosphate + Undecaprenyl diphosphate  (cytosol)
   Genes: Soil764|Soil764.peg.2229

248. MNXR102153_c
   Farnesyl diphosphate + 5 Isopentenyl diphosphate -> 5 Diphosphate + All-trans-Octaprenyl diphosphate  (cytosol)
   Genes: Soil764|Soil764.peg.3721

249. MNXR97408_c
   H+ + 1,4-Dihydroxy-2-naphthoate + 2 All-trans-Octaprenyl diphosphate -> Diphosphate + CO2 + 2-Demethylmenaquinol 8  (cytosol)
   Genes: Soil764|Soil764.peg.126

250. MNXR99639_c
   2-Demethylmenaquinol 8 + Fumarate -> 2-Demethylmenaquinone 8 + Succinate  (cytosol)
   Genes: (Soil764|Soil764.peg.613 and Soil764|Soil764.peg.614 and Soil764|Soil764.peg.615) or (Soil764|Soil764.peg.613 and Soil764|Soil764.peg.614 and Soil764|Soil764.peg.615 and Soil764|Soil764.peg.616)

251. MNXR95823_c
   S-Adenosyl-L-methionine + 2-Demethylmenaquinone 8 -> H+ + S-Adenosyl-L-homocysteine + Menaquinone 8  (cytosol)
   Genes: Soil764|Soil764.peg.1764 or Soil764|Soil764.peg.4011

252. MNXR96092_c
   L-Aspartate + Menaquinone 8 -> H+ + Menaquinol 8 + Iminoaspartate  (cytosol)
   Genes: Soil764|Soil764.peg.1646

253. MNXR99637_c
   Menaquinol 8 + Fumarate -> Succinate + Menaquinone 8  (cytosol)
   Genes: (Soil764|Soil764.peg.613 and Soil764|Soil764.peg.614 and Soil764|Soil764.peg.615) or (Soil764|Soil764.peg.613 and Soil764|Soil764.peg.614 and Soil764|Soil764.peg.615 and Soil764|Soil764.peg.616)

254. MNXR104614_c
   4 H+ + Benzoate + Succinyl-CoA <-> Benzoyl-CoA + Succinate  (cytosol)
   Genes: Soil764|Soil764.peg.853

255. MNXR104615_c
   4-Hydroxybenzoate + Succinyl-CoA <-> Succinate + 4 hydroxybenoyl CoA  (cytosol)
   Genes: Soil764|Soil764.peg.853

256. MNXR104635_c
   CoA + Succinate + ATP <-> ADP + Phosphate + Succinyl-CoA  (cytosol)
   Genes: Soil764|Soil764.peg.3465 and Soil764|Soil764.peg.3466

257. MNXR94940_c
   3-Oxoadipate + Succinyl-CoA -> 3-Oxoadipyl-CoA + Succinate  (cytosol)
   Genes: Soil764|Soil764.peg.1824 and Soil764|Soil764.peg.1825

258. MNXR94967_c
   CoA + 3-Oxoadipyl-CoA -> Acetyl-CoA + Succinyl-CoA  (cytosol)
   Genes: Soil764|Soil764.peg.140

259. MNXR100660_c
   Acetoacetyl-CoA + H2O + Acetyl-CoA -> H+ + CoA + Hydroxymethylglutaryl CoA  (cytosol)

260. MNXR100662_c
   Hydroxymethylglutaryl CoA -> Acetoacetate + Acetyl-CoA  (cytosol)
   Genes: Soil764|Soil764.peg.940

261. MNXR102148_c
   Acetoacetate + Succinyl-CoA -> Acetoacetyl-CoA + Succinate  (cytosol)
   Genes: (Soil764|Soil764.peg.2333 and Soil764|Soil764.peg.2335) or (Soil764|Soil764.peg.2335 and Soil764|Soil764.peg.2813) or (Soil764|Soil764.peg.2813 and Soil764|Soil764.peg.2814)

262. MNXR95194_c_2
   CoA + Acetoacetyl-CoA -> 2 Acetyl-CoA  (cytosol)
   Genes: Soil764|Soil764.peg.1094 or Soil764|Soil764.peg.878

263. MNXR100751_c
   Hexanoate (n-C6:0) + Acetyl-CoA -> Hexanoyl-CoA (n-C6:0CoA) + Acetate  (cytosol)
   Genes: Soil764|Soil764.peg.1825

264. MNXR95303_c
   Hexanoyl-CoA (n-C6:0CoA) + FAD <-> FADH2 + Trans-Hex-2-enoyl-CoA  (cytosol)
   Genes: Soil764|Soil764.peg.3931

265. MNXR95308_c
   H+ + NADH + Trans-Hex-2-enoyl-CoA -> Hexanoyl-CoA (n-C6:0CoA) + NAD+  (cytosol)
   Genes: Soil764|Soil764.peg.1118 or Soil764|Soil764.peg.3931

266. MNXR99139_c
   Hexanoyl-CoA (n-C6:0CoA) + H2O -> H+ + CoA + Hexanoate (n-C6:0)  (cytosol)
   Genes: Soil764|Soil764.peg.1989

267. MNXR117632_c
   H+ + NADH + Trans-Hex-2-enoyl-CoA -> Hexanoyl CoA + NAD+  (cytosol)
   Genes: Soil764|Soil764.peg.1118

268. MNXR95193_c
   Acetoacetate + Acetyl-CoA <-> Acetoacetyl-CoA + Acetate  (cytosol)
   Genes: Soil764|Soil764.peg.2813 or Soil764|Soil764.peg.2333 or Soil764|Soil764.peg.2335 or Soil764|Soil764.peg.1825

269. RXN-20155_c
   Acetyl-CoA + a [protein] S-acetyl-L-cysteine <-> Acetoacetyl-CoA + a [protein]-L-cysteine  (cytosol)
   Genes: Soil764|Soil764.peg.1229

270. MNXR107256_c
   H+ + Acetoacetyl-CoA + NADPH -> R 3 Hydroxybutanoyl CoA + NADP+  (cytosol)
   Genes: Soil764|Soil764.peg.2523

271. MNXR108069_c
   (S)-3-Hydroxybutanoyl-CoA <-> R 3 Hydroxybutanoyl CoA  (cytosol)
   Genes: Soil764|Soil764.peg.877

272. MNXR118585_c
   R 3 Hydroxybutanoyl CoA + H2O -> H+ + CoA + R 3 Hydroxybutanoate  (cytosol)
   Genes: Soil764|Soil764.peg.1989

273. MNXR96232_c
   R 3 Hydroxybutanoate + NAD+ <-> H+ + NADH + Acetoacetate  (cytosol)
   Genes: Soil764|Soil764.peg.3540 or Soil764|Soil764.peg.2267

274. MNXR95136_c
   CoA + Acetoacetate + ATP -> Diphosphate + Acetoacetyl-CoA + AMP  (cytosol)
   Genes: Soil764|Soil764.peg.40

275. MNXR106951_c
   Acetoacetate + Butanoyl-CoA <-> Acetoacetyl-CoA + Butyrate  (cytosol)
   Genes: Soil764|Soil764.peg.2813 or Soil764|Soil764.peg.2333 or Soil764|Soil764.peg.2335 or Soil764|Soil764.peg.1825

276. MNXR100565_c
   H+ + Acetoacetyl-CoA + NADPH -> (S)-3-Hydroxybutanoyl-CoA + NADP+  (cytosol)
   Genes: Soil764|Soil764.peg.142 or Soil764|Soil764.peg.3474 or Soil764|Soil764.peg.877

277. MNXR97883_c
   (S)-3-Hydroxybutanoyl-CoA <-> H2O + Crotonoyl-CoA  (cytosol)
   Genes: Soil764|Soil764.peg.141 or Soil764|Soil764.peg.2322 or Soil764|Soil764.peg.282 or Soil764|Soil764.peg.877

278. MNXR95302_c
   Crotonoyl-CoA + FADH2 -> H+ + Butanoyl-CoA + FAD  (cytosol)
   Genes: Soil764|Soil764.peg.2815

279. MNXR109706_c
   H2O + Crotonoyl-CoA <-> 3-Hydroxybutanoyl-CoA  (cytosol)
   Genes: Soil764|Soil764.peg.2322

280. MNXR109694_c
   3-Hydroxybutanoyl-CoA + NADP+ <-> H+ + Acetoacetyl-CoA + NADPH  (cytosol)
   Genes: Soil764|Soil764.peg.142 or Soil764|Soil764.peg.3474 or Soil764|Soil764.peg.877

281. MNXR100541_c_3
   (S)-3-Hydroxybutanoyl-CoA + NAD+ -> H+ + NADH + Acetoacetyl-CoA  (cytosol)
   Genes: Soil764|Soil764.peg.2419 or Soil764|Soil764.peg.877

282. MNXR107898_c
   R 3 Hydroxybutanoyl CoA -> H2O + Crotonoyl-CoA  (cytosol)
   Genes: Soil764|Soil764.peg.150

283. RXN-20154_c
   Acetyl-CoA + a [protein]-L-cysteine <-> CoA + a [protein] S-acetyl-L-cysteine  (cytosol)
   Genes: Soil764|Soil764.peg.1229

284. MNXR95415_c
   Thiosulfate + O-Acetyl-L-serine <-> H+ + S-Sulfo-L-cysteine + Acetate  (cytosol)
   Genes: Soil764|Soil764.peg.472 or Soil764|Soil764.peg.1962

285. MNXR139782_c
   O-Acetyl-L-serine + L-Homocysteine <-> H+ + Acetate + L-Cystathionine  (cytosol)
   Genes: Soil764|Soil764.peg.472 or Soil764|Soil764.peg.1962

286. MNXR105307_c
   Acetate + ATP <-> Diphosphate + acetyl AMP  (cytosol)
   Genes: Soil764|Soil764.peg.40 or Soil764|Soil764.peg.2937 or Soil764|Soil764.peg.209 or Soil764|Soil764.peg.2356

287. MNXR105304_c
   CoA + acetyl AMP <-> AMP + Acetyl-CoA  (cytosol)
   Genes: Soil764|Soil764.peg.40 or Soil764|Soil764.peg.2937 or Soil764|Soil764.peg.209 or Soil764|Soil764.peg.2356

288. MNXR100911_c
   23 H+ + Acetyl-CoA + 8 Malonyl-CoA + 16 NADPH -> 9 CoA + 8 CO2 + 7 H2O + Octadecanoate (n-C18:0) + 16 NADP+  (cytosol)
   Genes: (Soil764|Soil764.peg.1572 and Soil764|Soil764.peg.1738) or (Soil764|Soil764.peg.1095 and Soil764|Soil764.peg.1572 and Soil764|Soil764.peg.1738) or (Soil764|Soil764.peg.1076 and Soil764|Soil764.peg.1095 and Soil764|Soil764.peg.1572 and Soil764|Soil764.peg.1738)

289. MNXR99164_c
   CoA + Octadecanoate (n-C18:0) + ATP <-> Diphosphate + AMP + Stearoyl-CoA (n-C18:0CoA)  (cytosol)
   Genes: Soil764|Soil764.peg.1707

290. MNXR99133_c
   H2O + Stearoyl-CoA (n-C18:0CoA) -> H+ + CoA + Octadecanoate (n-C18:0)  (cytosol)
   Genes: Soil764|Soil764.peg.1989

291. MNXR100913_c
   H+ + Malonyl-[acyl-carrier protein] + Acetyl-CoA -> CoA + Acetoacetyl-ACP + CO2  (cytosol)
   Genes: Soil764|Soil764.peg.1572 or (Soil764|Soil764.peg.1572 and Soil764|Soil764.peg.1738)

292. MNXR96373_c
   11 H+ + Acetoacetyl-ACP + 3 Malonyl-[acyl-carrier protein] + 8 NADPH -> 3 CO2 + 4 H2O + 8 NADP+ + 3 Acyl carrier protein + Decanoyl-ACP (n-C10:0ACP)  (cytosol)
   Genes: Soil764|Soil764.peg.3002 or (Soil764|Soil764.peg.1095 and Soil764|Soil764.peg.3002)

293. MNXR95141_c
   ATP + Tetradecenoate (n-C14:1) + Acyl carrier protein -> Diphosphate + AMP + Cis-tetradec-7-enoyl-[acyl-carrier protein] (n-C14:1)  (cytosol)
   Genes: Soil764|Soil764.peg.3786

294. MNXR94960_c
   H+ + Cis-tetradec-7-enoyl-[acyl-carrier protein] (n-C14:1) + Malonyl-[acyl-carrier protein] -> CO2 + 3-oxo-cis-palm-9-eoyl-[acyl-carrier protein] + Acyl carrier protein  (cytosol)
   Genes: Soil764|Soil764.peg.1572 or Soil764|Soil764.peg.1738

295. MNXR94947_c
   H+ + NADPH + 3-oxo-cis-palm-9-eoyl-[acyl-carrier protein] -> NADP+ + (R)-3-hydroxy-cis-palm-9-eoyl-[acyl-carrier protein]  (cytosol)
   Genes: Soil764|Soil764.peg.1095 or Soil764|Soil764.peg.2127 or Soil764|Soil764.peg.2324 or Soil764|Soil764.peg.2523 or Soil764|Soil764.peg.2592 or Soil764|Soil764.peg.3475 or Soil764|Soil764.peg.3856

296. MNXR94882_c
   (R)-3-hydroxy-cis-palm-9-eoyl-[acyl-carrier protein] -> H2O + Trans-3-cis-9-palmitoleoyl-[acyl-carrier protein]  (cytosol)

297. MNXR97857_c
   H+ + NADH + Trans-3-cis-9-palmitoleoyl-[acyl-carrier protein] -> NAD+ + Cis-hexadec-9-enoyl-[acyl-carrier protein] (n-C16:1)  (cytosol)
   Genes: Soil764|Soil764.peg.3002

298. MNXR94962_c
   H+ + Malonyl-[acyl-carrier protein] + Cis-hexadec-9-enoyl-[acyl-carrier protein] (n-C16:1) -> CO2 + 3-oxo-cis-vacc-11-enoyl-[acyl-carrier protein] + Acyl carrier protein  (cytosol)
   Genes: Soil764|Soil764.peg.1572 or Soil764|Soil764.peg.1738

299. MNXR94949_c
   H+ + NADPH + 3-oxo-cis-vacc-11-enoyl-[acyl-carrier protein] -> NADP+ + (R)-3-hydroxy-cis-vacc-11-enoyl-[acyl-carrier protein]  (cytosol)
   Genes: Soil764|Soil764.peg.1095 or Soil764|Soil764.peg.2127 or Soil764|Soil764.peg.2324 or Soil764|Soil764.peg.2523 or Soil764|Soil764.peg.2592 or Soil764|Soil764.peg.3475 or Soil764|Soil764.peg.3856

300. MNXR94884_c
   (R)-3-hydroxy-cis-vacc-11-enoyl-[acyl-carrier protein] -> H2O + Trans-3-cis-11-vacceoyl-[acyl-carrier protein]  (cytosol)

301. MNXR97861_c
   H+ + NADH + Trans-3-cis-11-vacceoyl-[acyl-carrier protein] -> NAD+ + Cis-octadec-11-enoyl-[acyl-carrier protein] (n-C18:1)  (cytosol)
   Genes: Soil764|Soil764.peg.3002

302. MNXR95401_c
   H+ + Cis-octadec-11-enoyl-[acyl-carrier protein] (n-C18:1) + Phosphate -> Octadecanoyl-phosphate (n-C18:1) + Acyl carrier protein  (cytosol)

303. MNXR95882_c
   Octadecanoyl-phosphate (n-C18:1) + H2O -> 2 H+ + Octadecenoate (n-C18:1) + Phosphate  (cytosol)
   Genes: Soil764|Soil764.peg.3830

304. MNXR94763_c
   ATP + Octadecenoate (n-C18:1) + 2-Acyl-sn-glycero-3-phosphoethanolamine (n-C18:1) -> Diphosphate + AMP + Phosphatidylethanolamine (dioctadec-11-enoyl, n-C18:1)  (cytosol)
   Genes: Soil764|Soil764.peg.3786

305. MNXR94777_c
   ATP + Octadecenoate (n-C18:1) + 2-Acyl-sn-glycero-3-phosphoglycerol (n-C18:1) -> Diphosphate + AMP + Phosphatidylglycerol (dioctadec-11-enoyl, n-C18:1)  (cytosol)
   Genes: Soil764|Soil764.peg.3786

306. MNXR95144_c
   ATP + Octadecenoate (n-C18:1) + Acyl carrier protein -> Diphosphate + AMP + Cis-octadec-11-enoyl-[acyl-carrier protein] (n-C18:1)  (cytosol)
   Genes: Soil764|Soil764.peg.3786

307. MNXR95567_c
   Cis-octadec-11-enoyl-[acyl-carrier protein] (n-C18:1) + 1-octadec-11-enoyl-sn-glycerol 3-phosphate -> 1,2-dioctadec-11-enoyl-sn-glycerol 3-phosphate + Acyl carrier protein  (cytosol)
   Genes: Soil764|Soil764.peg.3743

308. MNXR97161_c
   H+ + CTP + 1,2-dioctadec-11-enoyl-sn-glycerol 3-phosphate -> Diphosphate + CDP-1,2-dioctadec-11-enoylglycerol  (cytosol)

309. MNXR102596_c
   CDP-1,2-dioctadec-11-enoylglycerol + Glycerol 3-phosphate -> H+ + CMP + Phosphatidylglycerophosphate (dioctadec-11-enoyl, n-C18:1)  (cytosol)

310. MNXR95142_c
   Hexadecanoate (n-C16:0) + ATP + Acyl carrier protein -> Diphosphate + AMP + Palmitoyl-ACP (n-C16:0ACP)  (cytosol)
   Genes: Soil764|Soil764.peg.3786

311. MNXR95398_c
   H+ + Palmitoyl-ACP (n-C16:0ACP) + Phosphate -> Hexadecanoyl-phosphate (n-C16:0) + Acyl carrier protein  (cytosol)

312. MNXR95879_c
   Hexadecanoyl-phosphate (n-C16:0) + H2O -> 2 H+ + Hexadecanoate (n-C16:0) + Phosphate  (cytosol)
   Genes: Soil764|Soil764.peg.3830

313. MNXR94760_c
   Hexadecanoate (n-C16:0) + ATP + 2-Acyl-sn-glycero-3-phosphoethanolamine (n-C16:0) -> Diphosphate + AMP + Phosphatidylethanolamine (dihexadecanoyl, n-C16:0)  (cytosol)
   Genes: Soil764|Soil764.peg.3786

314. MNXR102977_c
   H2O + Phosphatidylethanolamine (dihexadecanoyl, n-C16:0) -> H+ + Hexadecanoate (n-C16:0) + 2-Acyl-sn-glycero-3-phosphoethanolamine (n-C16:0)  (cytosol)

315. MNXR94774_c
   Hexadecanoate (n-C16:0) + ATP + 2-Acyl-sn-glycero-3-phosphoglycerol (n-C16:0) -> Diphosphate + AMP + Phosphatidylglycerol (dihexadecanoyl, n-C16:0)  (cytosol)
   Genes: Soil764|Soil764.peg.3786

316. MNXR99153_c
   Hexadecanoate (n-C16:0) + CoA + ATP -> Diphosphate + AMP + Palmitoyl-CoA (n-C16:0CoA)  (cytosol)
   Genes: Soil764|Soil764.peg.1062 or Soil764|Soil764.peg.3528 or Soil764|Soil764.peg.3731 or Soil764|Soil764.peg.467

317. MNXR97238_c
   H+ + O2 + NADPH + Palmitoyl-CoA (n-C16:0CoA) -> 2 H2O + NADP+ + Hexadecenoyl-CoA (n-C16:1CoA)  (cytosol)
   Genes: Soil764|Soil764.peg.3025

318. MNXR96941_c
   Hexadecenoyl-CoA (n-C16:1CoA) <-> Trans-Hexadec-2-enoyl-CoA  (cytosol)
   Genes: Soil764|Soil764.peg.141 or Soil764|Soil764.peg.282

319. MNXR95316_c
   H+ + NADH + Trans-Hexadec-2-enoyl-CoA -> NAD+ + Palmitoyl-CoA (n-C16:0CoA)  (cytosol)
   Genes: Soil764|Soil764.peg.1118

320. MNXR99131_c
   H2O + Palmitoyl-CoA (n-C16:0CoA) -> H+ + Hexadecanoate (n-C16:0) + CoA  (cytosol)
   Genes: Soil764|Soil764.peg.1859 or Soil764|Soil764.peg.1989

321. MNXR99257_c
   Hexadecanoate (n-C16:0) + 8 CoA + 7 H2O + ATP + 7 FAD + 7 NAD+ -> 7 H+ + 7 NADH + Diphosphate + AMP + 8 Acetyl-CoA + 7 FADH2  (cytosol)
   Genes: Soil764|Soil764.peg.878 or (Soil764|Soil764.peg.1229 and Soil764|Soil764.peg.142)

322. MNXR100915_c
   22 H+ + Acetyl-CoA + 8 Malonyl-CoA + 15 NADPH -> 9 CoA + 8 CO2 + 7 H2O + Octadecenoate (n-C18:1) + 15 NADP+  (cytosol)
   Genes: (Soil764|Soil764.peg.1572 and Soil764|Soil764.peg.1738) or (Soil764|Soil764.peg.1095 and Soil764|Soil764.peg.1572 and Soil764|Soil764.peg.1738) or (Soil764|Soil764.peg.1076 and Soil764|Soil764.peg.1095 and Soil764|Soil764.peg.1572 and Soil764|Soil764.peg.1738)

323. MNXR99168_c
   CoA + ATP + Octadecenoate (n-C18:1) -> Diphosphate + AMP + Octadecenoyl-CoA (n-C18:1CoA)  (cytosol)
   Genes: Soil764|Soil764.peg.1062 or Soil764|Soil764.peg.3528 or Soil764|Soil764.peg.467

324. MNXR96942_c
   Octadecenoyl-CoA (n-C18:1CoA) <-> Trans-Octadec-2-enoyl-CoA  (cytosol)
   Genes: Soil764|Soil764.peg.141 or Soil764|Soil764.peg.282

325. MNXR97893_c
   (S)-3-Hydroxyoctadecanoyl-CoA <-> H2O + Trans-Octadec-2-enoyl-CoA  (cytosol)
   Genes: Soil764|Soil764.peg.141 or Soil764|Soil764.peg.282 or Soil764|Soil764.peg.877

326. MNXR99134_c
   Octadecenoyl-CoA (n-C18:1CoA) + H2O -> H+ + CoA + Octadecenoate (n-C18:1)  (cytosol)
   Genes: Soil764|Soil764.peg.1989

327. MNXR99246_c
   9 CoA + 8 H2O + ATP + Octadecenoate (n-C18:1) + 7 FAD + 8 NAD+ -> 8 H+ + 8 NADH + Diphosphate + AMP + 9 Acetyl-CoA + 7 FADH2  (cytosol)
   Genes: Soil764|Soil764.peg.1229 and Soil764|Soil764.peg.142

328. MNXR100917_c
   17 H+ + Acetyl-CoA + 6 Malonyl-CoA + 12 NADPH -> 7 CoA + 6 CO2 + Tetradecanoate (n-C14:0) + 5 H2O + 12 NADP+  (cytosol)
   Genes: (Soil764|Soil764.peg.1572 and Soil764|Soil764.peg.1738) or (Soil764|Soil764.peg.1095 and Soil764|Soil764.peg.1572 and Soil764|Soil764.peg.1738) or (Soil764|Soil764.peg.1076 and Soil764|Soil764.peg.1095 and Soil764|Soil764.peg.1572 and Soil764|Soil764.peg.1738)

329. MNXR99396_c
   3 H+ + Tetradecanoate (n-C14:0) + Malonyl-CoA + 2 NADPH -> Hexadecanoate (n-C16:0) + CoA + CO2 + H2O + 2 NADP+  (cytosol)
   Genes: Soil764|Soil764.peg.1184

330. MNXR99402_c
   3 H+ + Hexadecanoate (n-C16:0) + Malonyl-CoA + 2 NADPH -> CoA + CO2 + H2O + Octadecanoate (n-C18:0) + 2 NADP+  (cytosol)
   Genes: Soil764|Soil764.peg.1184

331. MNXR101144_c
   H2O + 1-hexadecanoyl-sn-glycerol 3-phosphate <-> 2 H+ + Hexadecanoate (n-C16:0) + Glycerol 3-phosphate  (cytosol)
   Genes: Soil764|Soil764.peg.2230 or Soil764|Soil764.peg.3572

332. MNXR117986_c
   Hexadecanoate (n-C16:0) + 3 Acetoacetyl-ACP + ATP -> Diphosphate + AMP + 2 hexadecanoyl acp  (cytosol)
   Genes: Soil764|Soil764.peg.3731

333. MNXR114020_c
   H+ + CoA + hexadecanoyl acp <-> Palmitoyl-CoA (n-C16:0CoA) + Acyl carrier protein  (cytosol)
   Genes: Soil764|Soil764.peg.1741

334. MNXR95301_c
   FAD + Palmitoyl-CoA (n-C16:0CoA) <-> FADH2 + Trans-Hexadec-2-enoyl-CoA  (cytosol)
   Genes: Soil764|Soil764.peg.1092 or Soil764|Soil764.peg.2815

335. MNXR97892_c
   H2O + Trans-Hexadec-2-enoyl-CoA -> (S)-3-Hydroxyhexadecanoyl-CoA  (cytosol)
   Genes: Soil764|Soil764.peg.877 or Soil764|Soil764.peg.2322

336. MNXR100548_c_2
   NAD+ + (S)-3-Hydroxyhexadecanoyl-CoA -> H+ + NADH + 3-Oxohexadecanoyl-CoA  (cytosol)
   Genes: Soil764|Soil764.peg.2419 or Soil764|Soil764.peg.877

337. MNXR95203_c_2
   CoA + 3-Oxohexadecanoyl-CoA -> Acetyl-CoA + Tetradecanoyl-CoA (n-C14:0CoA)  (cytosol)
   Genes: Soil764|Soil764.peg.1094 or Soil764|Soil764.peg.878

338. MNXR100923_c
   19 H+ + Acetyl-CoA + 7 Malonyl-CoA + 13 NADPH -> 8 CoA + 7 CO2 + 6 H2O + 13 NADP+ + Hexadecenoate (n-C16:1)  (cytosol)
   Genes: (Soil764|Soil764.peg.1572 and Soil764|Soil764.peg.1738) or (Soil764|Soil764.peg.1095 and Soil764|Soil764.peg.1572 and Soil764|Soil764.peg.1738) or (Soil764|Soil764.peg.1076 and Soil764|Soil764.peg.1095 and Soil764|Soil764.peg.1572 and Soil764|Soil764.peg.1738)

339. MNXR94761_c
   ATP + 2-Acyl-sn-glycero-3-phosphoethanolamine (n-C16:1) + Hexadecenoate (n-C16:1) -> Diphosphate + AMP + Phosphatidylethanolamine (dihexadec-9enoyl, n-C16:1)  (cytosol)
   Genes: Soil764|Soil764.peg.3786

340. MNXR94775_c
   ATP + 2-Acyl-sn-glycero-3-phosphoglycerol (n-C16:1) + Hexadecenoate (n-C16:1) -> Diphosphate + AMP + Phosphatidylglycerol (dihexadec-9-enoyl, n-C16:1)  (cytosol)
   Genes: Soil764|Soil764.peg.3786

341. MNXR95143_c
   ATP + Acyl carrier protein + Hexadecenoate (n-C16:1) -> Diphosphate + AMP + Cis-hexadec-9-enoyl-[acyl-carrier protein] (n-C16:1)  (cytosol)
   Genes: Soil764|Soil764.peg.3786

342. MNXR95399_c
   H+ + Cis-hexadec-9-enoyl-[acyl-carrier protein] (n-C16:1) + Phosphate -> Hexadecanoyl-phosphate (n-C16:1) + Acyl carrier protein  (cytosol)

343. MNXR95880_c
   Hexadecanoyl-phosphate (n-C16:1) + H2O -> 2 H+ + Phosphate + Hexadecenoate (n-C16:1)  (cytosol)
   Genes: Soil764|Soil764.peg.3830

344. MNXR99156_c
   CoA + ATP + Hexadecenoate (n-C16:1) -> Diphosphate + AMP + Hexadecenoyl-CoA (n-C16:1CoA)  (cytosol)
   Genes: Soil764|Soil764.peg.1062 or Soil764|Soil764.peg.3528 or Soil764|Soil764.peg.467

345. MNXR99132_c
   H2O + Hexadecenoyl-CoA (n-C16:1CoA) -> H+ + CoA + Hexadecenoate (n-C16:1)  (cytosol)
   Genes: Soil764|Soil764.peg.1859 or Soil764|Soil764.peg.1989

346. MNXR99247_c
   8 CoA + 7 H2O + ATP + 6 FAD + 7 NAD+ + Hexadecenoate (n-C16:1) -> 7 H+ + 7 NADH + Diphosphate + AMP + 8 Acetyl-CoA + 6 FADH2  (cytosol)
   Genes: Soil764|Soil764.peg.1229 and Soil764|Soil764.peg.142

347. MNXR100924_c
   20 H+ + Acetyl-CoA + 7 Malonyl-CoA + 14 NADPH -> Hexadecanoate (n-C16:0) + 8 CoA + 7 CO2 + 6 H2O + 14 NADP+  (cytosol)
   Genes: (Soil764|Soil764.peg.1095 and Soil764|Soil764.peg.1738) or (Soil764|Soil764.peg.1572 and Soil764|Soil764.peg.1738) or (Soil764|Soil764.peg.1076 and Soil764|Soil764.peg.1095 and Soil764|Soil764.peg.1572 and Soil764|Soil764.peg.1738)

348. MNXR101347_c
   H2O + Acetyl-CoA + Glyoxylate -> H+ + CoA + L-Malate  (cytosol)
   Genes: Soil764|Soil764.peg.3048

349. MNXR99705_c
   H2O + Fumarate <-> L-Malate  (cytosol)
   Genes: Soil764|Soil764.peg.565

350. MNXR101439_c
   NAD+ + L-Malate <-> H+ + NADH + Oxaloacetate  (cytosol)
   Genes: Soil764|Soil764.peg.1746 or Soil764|Soil764.peg.2653

351. MNXR96079_c
   2-Oxoglutarate + L-Aspartate <-> Oxaloacetate + L-Glutamate  (cytosol)
   Genes: Soil764|Soil764.peg.1218 or Soil764|Soil764.peg.1376 or Soil764|Soil764.peg.1392 or Soil764|Soil764.peg.2430

352. MNXR102487_c
   Oxaloacetate + GTP -> CO2 + GDP + Phosphoenolpyruvate  (cytosol)
   Genes: Soil764|Soil764.peg.3086

353. MNXR97218_c
   H2O + D-Erythrose 4-phosphate + Phosphoenolpyruvate -> 2-Dehydro-3-deoxy-D-arabino-heptonate 7-phosphate + Phosphate  (cytosol)
   Genes: Soil764|Soil764.peg.106 or Soil764|Soil764.peg.3725

354. MNXR97447_c
   2-Dehydro-3-deoxy-D-arabino-heptonate 7-phosphate -> 3-Dehydroquinate + Phosphate  (cytosol)
   Genes: Soil764|Soil764.peg.2180

355. MNXR97449_c
   3-Dehydroquinate -> H2O + 3-Dehydroshikimate  (cytosol)
   Genes: Soil764|Soil764.peg.28

356. MNXR97453_c
   3-Dehydroshikimate -> H2O + 3,4-Dihydroxybenzoate  (cytosol)
   Genes: Soil764|Soil764.peg.1832

357. MNXR102399_c
   3,4-Dihydroxybenzoate + O2 -> 2 H+ + Cis,cis-Butadiene-1,2,4-tricarboxylate  (cytosol)
   Genes: Soil764|Soil764.peg.1830 and Soil764|Soil764.peg.1831

358. MNXR101765_c
   H+ + Cis,cis-Butadiene-1,2,4-tricarboxylate -> 4-Carboxymuconolactone  (cytosol)
   Genes: Soil764|Soil764.peg.1829

359. MNXR94999_c
   H+ + 4-Carboxymuconolactone -> CO2 + 5-Oxo-4,5-dihydrofuran-2-acetate  (cytosol)
   Genes: Soil764|Soil764.peg.1827

360. MNXR102247_c
   H2O + 5-Oxo-4,5-dihydrofuran-2-acetate -> H+ + 3-Oxoadipate  (cytosol)
   Genes: Soil764|Soil764.peg.1828 or Soil764|Soil764.peg.697

361. MNXR115630_c
   H+ + Cis,cis-Butadiene-1,2,4-tricarboxylate -> (2-carboxy-2,5-dihydro-5-oxofuran-2-yl)-acetate  (cytosol)
   Genes: Soil764|Soil764.peg.1829

362. MNXR115592_c
   H+ + (2-carboxy-2,5-dihydro-5-oxofuran-2-yl)-acetate -> CO2 + 5-Oxo-4,5-dihydrofuran-2-acetate  (cytosol)
   Genes: Soil764|Soil764.peg.1828

363. MNXR114495_c
   H+ + NADH + 4-Hydroxyisophthalate + O2 <-> CO2 + H2O + 3,4-Dihydroxybenzoate + NAD+  (cytosol)
   Genes: Soil764|Soil764.peg.2604

364. MNXR114496_c
   H+ + 4-Hydroxyisophthalate + O2 + NADPH <-> CO2 + H2O + 3,4-Dihydroxybenzoate + NADP+  (cytosol)
   Genes: Soil764|Soil764.peg.2604

365. MNXR104378_c
   H+ + NADPH + 3-Dehydroshikimate -> NADP+ + Shikimate  (cytosol)
   Genes: Soil764|Soil764.peg.1327

366. MNXR104379_c
   ATP + Shikimate -> H+ + Shikimate 5-phosphate + ADP  (cytosol)
   Genes: Soil764|Soil764.peg.2179

367. MNXR103226_c
   Shikimate 5-phosphate + Phosphoenolpyruvate -> 5-O-(1-Carboxyvinyl)-3-phosphoshikimate + Phosphate  (cytosol)
   Genes: Soil764|Soil764.peg.1553

368. MNXR96709_c
   5-O-(1-Carboxyvinyl)-3-phosphoshikimate -> Chorismate + Phosphate  (cytosol)
   Genes: Soil764|Soil764.peg.2178

369. MNXR95440_c
   Chorismate + L-Glutamine -> 4-amino-4-deoxychorismate + L-Glutamate  (cytosol)
   Genes: Soil764|Soil764.peg.1930 or Soil764|Soil764.peg.3652

370. MNXR95436_c
   4-amino-4-deoxychorismate -> H+ + Pyruvate + 4-Aminobenzoate  (cytosol)
   Genes: Soil764|Soil764.peg.2176 or Soil764|Soil764.peg.3649

371. MNXR101040_c
   L-Lactate + NAD+ <-> H+ + NADH + Pyruvate  (cytosol)
   Genes: Soil764|Soil764.peg.1746

372. MNXR102391_c
   Pyruvate + ATP + Bicarbonate -> H+ + Oxaloacetate + ADP + Phosphate  (cytosol)
   Genes: Soil764|Soil764.peg.2654 or Soil764|Soil764.peg.780 or Soil764|Soil764.peg.860

373. MNXR103099_c
   ATP + Oxaloacetate -> CO2 + ADP + Phosphoenolpyruvate  (cytosol)
   Genes: Soil764|Soil764.peg.3086

374. MNXR97932_c
   D-Glycerate 2-phosphate <-> H2O + Phosphoenolpyruvate  (cytosol)
   Genes: Soil764|Soil764.peg.597

375. MNXR103096_c
   CO2 + H2O + Phosphoenolpyruvate -> H+ + Oxaloacetate + Phosphate  (cytosol)
   Genes: Soil764|Soil764.peg.2423

376. MNXR97508_c
   H+ + FAD + L-Malate <-> FADH2 + Oxaloacetate  (cytosol)
   Genes: Soil764|Soil764.peg.1656

377. MNXR138584_c
   H2O + Oxaloacetate + Propanoyl-CoA -> H+ + CoA + 2-Methylcitrate  (cytosol)
   Genes: Soil764|Soil764.peg.3757

378. MNXR138012_c
   2-Methylcitrate <-> Methylisocitrate  (cytosol)

379. MNXR138612_c
   Cis-2-Methylaconitate + H2O <-> Methylisocitrate  (cytosol)
   Genes: Soil764|Soil764.peg.934

380. MNXR138581_c
   2-Methylcitrate -> Cis-2-Methylaconitate + H2O  (cytosol)
   Genes: Soil764|Soil764.peg.3755

381. MNXR101413_c
   (2S,3S)-2-methylcitrate <-> Cis-2-Methylaconitate + H2O  (cytosol)
   Genes: Soil764|Soil764.peg.3755

382. MNXR114562_c
   2-Methyl-trans-aconitate <-> Cis-2-Methylaconitate  (cytosol)
   Genes: Soil764|Soil764.peg.3179 or Soil764|Soil764.peg.2915

383. MNXR139863_c
   2-Methylcitrate <-> H2O + 2-Methyl-trans-aconitate  (cytosol)
   Genes: Soil764|Soil764.peg.868

384. MNXR107146_c
   Oxaloacetate + Pretyrosine <-> L-Aspartate + Prephenate  (cytosol)
   Genes: Soil764|Soil764.peg.760 or Soil764|Soil764.peg.2923 or Soil764|Soil764.peg.1793

385. MNXR95495_c
   IMP + L-Aspartate + GTP -> 2 H+ + GDP + N6-(1,2-Dicarboxyethyl)-AMP + Phosphate  (cytosol)
   Genes: Soil764|Soil764.peg.2349

386. MNXR95493_c
   N6-(1,2-Dicarboxyethyl)-AMP <-> AMP + Fumarate  (cytosol)
   Genes: Soil764|Soil764.peg.1798

387. MNXR108966_c
   (S)-2-[5-Amino-1-(5-phospho-D-ribosyl)imidazole-4-carboxamido]succinate <-> 5-Amino-1-(5-Phospho-D-ribosyl)imidazole-4-carboxamide + Fumarate  (cytosol)
   Genes: Soil764|Soil764.peg.1798

388. MNXR95639_c
   10-Formyltetrahydrofolate + 5-Amino-1-(5-Phospho-D-ribosyl)imidazole-4-carboxamide <-> 5-Formamido-1-(5-phospho-D-ribosyl)imidazole-4-carboxamide + 5,6,7,8-Tetrahydrofolate  (cytosol)
   Genes: Soil764|Soil764.peg.650

389. MNXR100783_c
   IMP + H2O <-> 5-Formamido-1-(5-phospho-D-ribosyl)imidazole-4-carboxamide  (cytosol)
   Genes: Soil764|Soil764.peg.650

390. MNXR139287_c
   10-Formyltetrahydrofolate + 5-Amino-1-(5-Phospho-D-ribosyl)imidazole-4-carboxamide <-> 5-Formamido-1-(5-phospho-D-ribosyl)imidazole-4-carboxamide + Tetrahydrofolate  (cytosol)
   Genes: Soil764|Soil764.peg.650 and Soil764|Soil764.peg.650

391. MNXR140005_c
   5-Amino-1-(5-Phospho-D-ribosyl)imidazole-4-carboxamide + a 10-formyltetrahydrofolate <-> 5-Formamido-1-(5-phospho-D-ribosyl)imidazole-4-carboxamide + Tetrahydrofolate  (cytosol)
   Genes: Soil764|Soil764.peg.650

392. MNXR141852_c
   H2O + Glycine + 5 10 Methylenetetrahydrofolate <-> L-Serine + Tetrahydrofolate  (cytosol)
   Genes: Soil764|Soil764.peg.629 or Soil764|Soil764.peg.4040 or Soil764|Soil764.peg.3408

393. MNXR100142_c
   L-Serine + 5,6,7,8-Tetrahydrofolate <-> 5,10-Methylenetetrahydrofolate + H2O + Glycine  (cytosol)
   Genes: Soil764|Soil764.peg.4040 or Soil764|Soil764.peg.629

394. MNXR101702_c
   5,10-Methylenetetrahydrofolate + H2O + 3-Methyl-2-oxobutanoate -> 5,6,7,8-Tetrahydrofolate + 2-Dehydropantoate  (cytosol)
   Genes: Soil764|Soil764.peg.3689